bin38_SPAdes_re-assembly_contigs.fa_assembly.RAST.mdl (vicru93/Community-scale-metabolic-modelling-in-AD): Folate biosynthesis
Organism: an organism or community that the file does not name
12 reactions and 12 genes.
The model file names no subsystems; reactions are grouped by the subsystem or pathway that their identifiers have in BiGG, VMH, KEGG or MetaCyc, so a group may be only a fragment of its pathway.

- ATP + 6-hydroxymethyl dihydropterin => AMP + H+ + 2-Amino-4-hydroxy-6-hydroxymethyl-7-8-dihydropteridinediphosphate in the cytosol. ATP:2-amino-4-hydroxy-6-hydroxymethyl-7,8-dihydropteridine 6'-pyrophosphotransferase (EC 2.7.6.3), encoded by bin38_SPAdes_re-assembly_contigs.fa_assembly.RAST.CDS.122 and bin38_SPAdes_re-assembly_contigs.fa_assembly.RAST.CDS.122_mRNA.
- ABEE + 2-Amino-4-hydroxy-6-hydroxymethyl-7-8-dihydropteridinediphosphate => PPi + H+ + Dihydropteroate in the cytosol. 2-amino-4-hydroxy-6-hydroxymethyl-7,8-dihydropteridine-diphosphate:4-aminobenzoate 2-amino-4-hydroxydihydropteridine-6-methenyltransferase (EC 2.5.1.15), encoded by (bin38_SPAdes_re-assembly_contigs.fa_assembly.RAST.CDS.791 and bin38_SPAdes_re-assembly_contigs.fa_assembly.RAST.CDS.791_mRNA) or (bin38_SPAdes_re-assembly_contigs.fa_assembly.RAST.CDS.122 and bin38_SPAdes_re-assembly_contigs.fa_assembly.RAST.CDS.122_mRNA).
- ABEE + 6-hydroxymethyl dihydropterin <=> H2O + Dihydropteroate in the cytosol. 2-amino-4-hydroxy-6-hydroxymethyl-7,8-dihydropteridine:4-aminobenzoate 2-amino-4-hydroxydihydropteridine-6-methenyltransferase (EC 2.5.1.15), encoded by (bin38_SPAdes_re-assembly_contigs.fa_assembly.RAST.CDS.791 and bin38_SPAdes_re-assembly_contigs.fa_assembly.RAST.CDS.791_mRNA) or (bin38_SPAdes_re-assembly_contigs.fa_assembly.RAST.CDS.122 and bin38_SPAdes_re-assembly_contigs.fa_assembly.RAST.CDS.122_mRNA).
- ATP + L-Glutamate + Dihydropteroate => ADP + Phosphate + H+ + Dihydrofolate in the cytosol. 7,8-dihydropteroate:L-glutamate ligase (ADP-forming) (EC 6.3.2.12, 6.3.2.17), encoded by bin38_SPAdes_re-assembly_contigs.fa_assembly.RAST.CDS.1216.
- NADH + H+ + Dihydrobiopterin <=> NAD + Tetrahydrobiopterin in the cytosol. 5,6,7,8-tetrahydrobiopterin:NAD+ oxidoreductase (EC 1.5.1.34, 1.6.99.7), encoded by bin38_SPAdes_re-assembly_contigs.fa_assembly.RAST.CDS.822.
- NADPH + H+ + Dihydrobiopterin <=> NADP + Tetrahydrobiopterin in the cytosol. 5,6,7,8-tetrahydrobiopterin:NADP+ oxidoreductase (EC 1.5.1.34), encoded by bin38_SPAdes_re-assembly_contigs.fa_assembly.RAST.CDS.822.
- H2O + GTP => Formamidopyrimidine nucleoside triphosphate in the cytosol. GTP 8,9-hydrolase (EC 3.5.4.16), encoded by bin38_SPAdes_re-assembly_contigs.fa_assembly.RAST.CDS.660.
- H2O + Formamidopyrimidine nucleoside triphosphate <=> Formate + H+ + 2,5-Diaminopyrimidine nucleoside triphosphate in the cytosol. formamidopyrimidine nucleoside triphosphate amidohydrolase (EC 3.5.4.16), encoded by bin38_SPAdes_re-assembly_contigs.fa_assembly.RAST.CDS.660.
- 2,5-Diaminopyrimidine nucleoside triphosphate <=> 2,5-Diamino-6-(5'-triphosphoryl-3',4'-trihydroxy-2'-oxopentyl)- amino-4-oxopyrimidine in the cytosol. 2,5-Diaminopyrimidine nucleoside triphosphate mutase (EC 3.5.4.16), encoded by bin38_SPAdes_re-assembly_contigs.fa_assembly.RAST.CDS.660 or (bin38_SPAdes_re-assembly_contigs.fa_assembly.RAST.CDS.474 and bin38_SPAdes_re-assembly_contigs.fa_assembly.RAST.CDS.474_mRNA).
- 2,5-Diamino-6-(5'-triphosphoryl-3',4'-trihydroxy-2'-oxopentyl)- amino-4-oxopyrimidine => H2O + 7,8-Dihydroneopterin 3'-triphosphate in the cytosol. 2-Amino-4-hydroxy-6-(erythro-1,2,3-trihydroxypropyl) dihydropteridine triphosphate hydrolase (EC 3.5.4.16), encoded by bin38_SPAdes_re-assembly_contigs.fa_assembly.RAST.CDS.660 or bin38_SPAdes_re-assembly_contigs.fa_assembly.RAST.CDS.1029.
- 3 H2O + 7,8-Dihydroneopterin 3'-triphosphate => 3 Phosphate + 3 H+ + Dihydroneopterin in the cytosol. 2-Amino-4-hydroxy-6-(erythro-1,2,3-trihydroxypropyl) dihydropteridine triphosphate phosphohydrolase (alkaline optimum) (EC 3.1.3.1), encoded by bin38_SPAdes_re-assembly_contigs.fa_assembly.RAST.CDS.1464_mRNA and bin38_SPAdes_re-assembly_contigs.fa_assembly.RAST.CDS.1464.
- ATP + L-Glutamate + Tetrahydrofolate => ADP + Phosphate + H+ + THF-L-glutamate in the cytosol. Tetrahydrofolate:L-glutamate gamma-ligase (ADP-forming) (EC 6.3.2.17), encoded by bin38_SPAdes_re-assembly_contigs.fa_assembly.RAST.CDS.1216.

Genes: bin38_SPAdes_re-assembly_contigs.fa_assembly.RAST.CDS.791, bin38_SPAdes_re-assembly_contigs.fa_assembly.RAST.CDS.791_mRNA, bin38_SPAdes_re-assembly_contigs.fa_assembly.RAST.CDS.122, bin38_SPAdes_re-assembly_contigs.fa_assembly.RAST.CDS.122_mRNA, bin38_SPAdes_re-assembly_contigs.fa_assembly.RAST.CDS.660, bin38_SPAdes_re-assembly_contigs.fa_assembly.RAST.CDS.1029, bin38_SPAdes_re-assembly_contigs.fa_assembly.RAST.CDS.474, bin38_SPAdes_re-assembly_contigs.fa_assembly.RAST.CDS.474_mRNA, bin38_SPAdes_re-assembly_contigs.fa_assembly.RAST.CDS.1464_mRNA, bin38_SPAdes_re-assembly_contigs.fa_assembly.RAST.CDS.1464, bin38_SPAdes_re-assembly_contigs.fa_assembly.RAST.CDS.822, bin38_SPAdes_re-assembly_contigs.fa_assembly.RAST.CDS.1216